Organism: Rattus norvegicus
Category: Metabolite Pathway / Metabolic
Propagated by homology from SMP0022021

## Summary
A triglyceride (TG, triacylglycerol, TAG, or triacylglyceride) is an ester derived from glycerol and three fatty acids. Triglycerides are the main constituents of body fat in humans and other animals, as well as vegetable fat. They are also present in the blood to enable the bidirectional transference of adipose fat and blood glucose from the liver, and are a major component of human skin oils. (Wikipedia) De novo biosynthesis of triglycerides is also known as the phosphatidic acid pathway, and it is mainly associated with the liver and adipose tissue. All membrane-localized enzymes are coloured dark green in the image. First, dihydroxyacetone phosphate (or glycerone phosphate) from glycolysis is used by the cytosolic enzyme glycerol-3-phosphate dehydrogenase [NAD(+)] to synthesize sn-glycerol 3-phosphate. Second, the mitochondrial outer membrane enzyme glycerol-3-phosphate acyltransferase esterifies an acyl-group to the sn-1 position of sn-glycerol 3-phosphate to form 1-acyl-sn-glycerol 3-phosphate (lysophosphatidic acid or LPA). The next three steps are localized to the endoplasmic reticulum membrane. The enzyme 1-acyl-sn-glycerol-3-phosphate acyltransferase converts LPA into phosphatidic acid (1,2-diacyl-sn-glycerol 3-phosphate) by esterifying an acyl-group to the sn-2 position of the glycerol backbone. Next, magnesium-dependent phosphatidate phosphatase catalyzes the conversion of phosphatidic acid into diacylglycerol. Last, the enzyme diacylglycerol O-acyltransferase synthesizes triacylglycerol from diacylglycerol and a fatty acyl-CoA.

## Reactions among these elements
1. Dihydroxyacetone phosphate + NADH => Glycerol 3-phosphate + NAD; enzyme: Glycerol-3-phosphate dehydrogenase [NAD(+)], cytoplasmic
2. cis-Vaccenoyl-CoA + Glycerol 3-phosphate => Coenzyme A + LysoPA(18:1(11Z)/0:0); enzyme: Glycerol-3-phosphate acyltransferase (Gpat2), glycerol-3-phosphate acyltransferase
3. LysoPA(18:1(11Z)/0:0) + Osbondoyl-CoA => Coenzyme A + PA(18:1(11Z)/22:5(4Z,7Z,10Z,13Z,16Z)); enzyme: 1-Acyl-sn-glycerol-3-phosphate acyltransferase
4. PA(18:1(11Z)/22:5(4Z,7Z,10Z,13Z,16Z)) + Water => DG(18:1(11Z)/22:5(4Z,7Z,10Z,13Z,16Z)/0:0) + Phosphate; enzyme: Phosphatidate phosphatase
5. DG(18:1(11Z)/22:5(4Z,7Z,10Z,13Z,16Z)/0:0) + Adrenoyl-CoA => TG(18:1(11Z)/22:5(4Z,7Z,10Z,13Z,16Z)/22:4(7Z,10Z,13Z,16Z)) + Coenzyme A; enzyme: Diacylglycerol O-acyltransferase

## Proteins
Glycerol-3-phosphate dehydrogenase [NAD(+)], cytoplasmic (Gpd1, Q5I0F4)

## Metabolites
Adrenoyl-CoA; cis-Vaccenoyl-CoA; Coenzyme A; DG(18:1(11Z)/22:5(4Z,7Z,10Z,13Z,16Z)/0:0); Dihydroxyacetone phosphate; Glycerol 3-phosphate; Hydrogen Ion; LysoPA(18:1(11Z)/0:0); NAD; NADH; Osbondoyl-CoA; PA(18:1(11Z)/22:5(4Z,7Z,10Z,13Z,16Z)); Phosphate; TG(18:1(11Z)/22:5(4Z,7Z,10Z,13Z,16Z)/22:4(7Z,10Z,13Z,16Z)); Water

## References
PMID 15057822, PMID 22673903

Pathway: De Novo Triacylglycerol Biosynthesis TG(18:1(11Z)/22:5(4Z,7Z,10Z,13Z,16Z)/22:4(7Z,10Z,13Z,16Z)) (SMP0171206)